Alcanivorax-pacificus (paromita98/RECONSTRUCTION-OF-GENOME-SCALE-METABOLIC-MODEL): ethylene glycol degradation
Organism: Isoalcanivorax pacificus
6 reactions and 3 genes.

1. 1,2-Ethanediol:NAD+ oxidoreductase (rxn01305_c0), EC 1.1.1.77
   NAD + 1,2-Ethanediol ⇌ H+ + NADH + Glycolaldehyde  (cytosol)
   KEGG R01781; MetaNetX MNXR107167

2. glycolaldehyde:NAD+ oxidoreductase (rxn00979_c0), EC 1.2.1.21
   H2O + NAD + Glycolaldehyde ⇌ 2 H+ + NADH + Glycolate  (cytosol)
   Genes: NZ_CP004387_1_1556292_1557737 or NZ_CP004387_1_1605592_1607118 or NZ_CP004387_1_773321_771885
   KEGG R01333; MetaNetX MNXR100060

3. Propane-1,2-diol:NAD+ oxidoreductase (rxn01615_c0), EC 1.1.1.77
   NAD + 1,2-Propanediol ⇌ H+ + NADH + L-Lactaldehyde  (cytosol)
   KEGG R02257; MetaNetX MNXR107413

4. (S)-lactaldehyde:NAD+ oxidoreductase (rxn01053_c0), EC 1.2.1.21
   H2O + NAD + L-Lactaldehyde → 2 H+ + NADH + L-Lactate  (cytosol)
   Genes: NZ_CP004387_1_1556292_1557737 or NZ_CP004387_1_1605592_1607118 or NZ_CP004387_1_773321_771885
   KEGG R01446; MetaNetX MNXR101018

5. (S)-Propane-1,2-diol:NAD+ oxidoreductase (rxn15317_c0), EC 1.1.1.77
   NAD + (2S)-propane-1,2-diol ⇌ H+ + NADH + L-Lactaldehyde  (cytosol)

6. (R)-Propane-1,2-diol:NAD+ oxidoreductase (rxn02209_c0), EC 1.1.1.77
   NAD + (R)-1,2-Propanediol ⇌ H+ + NADH + D-Lactaldehyde  (cytosol)
   KEGG R03080; MetaNetX MNXR95713